heme degradation V in Escherichia albertii
Subsystem of Escherichia_albertii_Metacyc (JunGeng/Microbiota-D3), a genome-scale metabolic model of Escherichia albertii. It holds 3 reactions and 2 genes.

1. anaerobilin synthase (RXN-18337), EC 2.1.1.342
   ferroheme b + 2 Reduced-flavodoxins + 2 S-Adenosyl-L-methionine -> S-adenosyl-L-homocysteine + 5'-deoxyadenosine + anaerobilin + Fe2+ + L-methionine + 2 Oxidized-flavodoxins  (system)
   Genes: WP_044709446.1

2. anaerobilin beta-reductase (RXN-18464)
   anaerobilin + NADPH + H+ -> beta-anaerubin + NADP+  (system)
   Genes: WP_113623063.1

3. anaerobilin delta-reductase (RXN-18463)
   anaerobilin + NADPH + H+ -> delta-anaerubin + NADP+  (system)
   Genes: WP_113623063.1